Model Exported from COBRA Toolbox (emilpaulitz/PCM): MetaCyc:tetrapyrrole biosynthesis I (from glutamate)
Organism: an organism or community that the file does not name
4 reactions and 4 genes.

- S-4-Amino-5-oxopentanoate -> 5-Aminolevulinate in the chloroplast. (S)-4-Amino-5-oxopentanoate 4,5-aminomutase (EC 5.4.3.8), encoded by HYC85_020990.
- 2 5-Aminolevulinate -> 2 H2O, water + H+, proton + Porphobilinogen in the chloroplast. porphobilinogen synthase (EC 4.2.1.24), encoded by HYC85_019959 or lcl_JACBKZ010000009.1_prot_KAF5942317.1_917.
- H2O, water + 4 Porphobilinogen -> 4 Ammonia + Hydroxymethylbilane in the chloroplast. uroporphyrinogen I synthetase d0 (EC 2.5.1.61), encoded by HYC85_014927.
- Hydroxymethylbilane <-> H2O, water + Uroporphyrinogen_III in the chloroplast. URO-synthase_d0 (EC 4.2.1.75), no gene assigned.